Pentose and glucuronate interconversions in an organism or community that the file does not name
Subsystem of SRR9275024.asm1 (Gibbons-Lab/2021_microbiome_course_data), a genome-scale metabolic model of an organism or community that the file does not name. It holds 7 reactions and 3 genes.
The model file names no subsystems; reactions are grouped by the subsystem or pathway that their identifiers have in BiGG, VMH, KEGG or MetaCyc, so a group may be only a fragment of its pathway.

- Alpha-L-Arabinan (3 subunits) + 2 H2O -> 3 L-Arabinose in the extracellular space. Alpha-N-arabinofuranosidase, encoded by k141_74_5.
- D-Arabitol [extracellular space] + H+ [extracellular space] -> D-Arabitol [cytosol] + H+ [cytosol]. D-arabinitol transport in via proton symporter, encoded by k141_61_40.
- D-Arabitol + Nicotinamide adenine dinucleotide <-> H+ + Nicotinamide adenine dinucleotide - reduced + D-Xylulose in the cytosol. D-arabitol dehydrogenase (EC 1.1.1.11), no gene assigned.
- L-Arabinose + H+ + Nicotinamide adenine dinucleotide phosphate - reduced -> L Arabinitol + Nicotinamide adenine dinucleotide phosphate in the cytosol. Arabinose reductase (EC 1.1.1.2, 1.1.1.21), encoded by k141_17_71.
- H+ [extracellular space] + Ribitol [extracellular space] -> H+ [cytosol] + Ribitol [cytosol]. Ribitol transport in via proton symporter, encoded by k141_61_40.
- Nicotinamide adenine dinucleotide + Ribitol <-> H+ + Nicotinamide adenine dinucleotide - reduced + D-Ribulose in the cytosol. Ribitol dehydrogenase (EC 1.1.1.56), no gene assigned.
- ATP + D-Ribulose -> ADP + H+ + D-Ribulose 5-phosphate in the cytosol. D-ribulokinase (D-ribulose) (EC 2.7.1.16, 2.7.1.47), no gene assigned.